One subsystem of AGORA2 Escherichia coli MP021552 12, a genome-scale metabolic model of Escherichia coli MP021552 12, version 2.01: 14 reactions and 18 genes.

- D-ribulose 5-phosphate(2-) => 3,4-dihydroxy-2-butanone 4-phosphate + Formate + H+ in the cytosol. 3,4-Dihydroxy-2-butanone-4-phosphate synthase (EC 4.1.99.12), encoded by 1116135.3.3470_6.peg. MetaNetX MNXR26412.
- 4-(1-D-Ribitylamino)-5-aminouracil + 3,4-dihydroxy-2-butanone 4-phosphate => 6,7-Dimethyl-8-(1-D-ribityl)lumazine + 2 H2O + phosphate in the cytosol. riboflavin synthase (EC 2.5.1.9), encoded by 1116135.3.525_8.peg. MetaNetX MNXR82301.
- 2 6,7-Dimethyl-8-(1-D-ribityl)lumazine => 4-(1-D-Ribitylamino)-5-aminouracil + Riboflavin in the cytosol. riboflavin synthase (EC 2.5.1.9), encoded by 1116135.3.1992_10.peg. MetaNetX MNXR84099.
- ATP + Riboflavin => ADP + FMN + H+ in the cytosol. Riboflavin Kinase (EC 2.7.1.26), encoded by 1116135.3.3_17_19.peg. KEGG R00549; MetaNetX MNXR103429.
- ATP + FMN + H+ => FAD + Diphosphate in the cytosol. FMN Adenylyltransferase (EC 2.7.7.2), encoded by 1116135.3.3_17_19.peg. Rhea 17240; KEGG R00161; MetaNetX MNXR95501.
- FMN + H+ + NADH => Reduced FMN + NAD+ in the cytosol. FMN reductase (EC 1.5.1.29), encoded by ECMP02155212_RS19920 or WP_001028095.1. MetaNetX MNXR69003.
- 2,5-Diamino-6-(ribosylamino)-4-(3H)-pyrimidinone 5-phosphate + H2O + H+ => 5-Amino-6-(5-phosphoribosylamino)uracil + Ammonium in the cytosol. diaminohydroxyphosphoribosylaminopryrimidine deaminase (25drapp) (EC 3.5.4.26), encoded by 1116135.3.524_2_5.peg.
- 5-Amino-6-(5-phosphoribosylamino)uracil + H+ + NADPH => 5-Amino-6-(5-phosphoribitylamino)uracil + NADP+ in the cytosol. 5-amino-6-(5-phosphoribosylamino)uracil reductase (EC 1.1.1.193), encoded by 1116135.3.524_2_5.peg. MetaNetX MNXR745.
- 5-Amino-6-(5-phosphoribitylamino)uracil + H2O => 4-(1-D-Ribitylamino)-5-aminouracil + phosphate in the cytosol. pyrimidine phosphatase (EC 3.1.3.-), encoded by WP_001299673.1. MetaNetX MNXR4352.
- 4 Fe2+ + 4 H+ + O2 => 4 Fe3+ + 2 H2O in the cytosol. Ferroxidase (EC 1.16.3.1), encoded by ECMP02155212_RS20615. MetaNetX MNXR2250.
- GTP + 3 H2O => 2,5-Diamino-6-hydroxy-4-(5-phosphoribosylamino)-pyrimidine + Formate + 2 H+ + Diphosphate in the cytosol. GTP cyclohydrolase II (EC 3.5.4.25), encoded by 1116135.3.1664.peg. MetaNetX MNXR2835.
- 2,5-Diamino-6-hydroxy-4-(5-phosphoribosylamino)-pyrimidine + H2O + H+ => 5-Amino-6-(5-phosphoribosylamino)uracil + Ammonium in the cytosol. diaminohydroxyphosphoribosylaminopyrimidine deaminase (EC 3.5.4.26), encoded by (ECMP02155212_RS23040 and ECMP02155212_RS23040) or (ECMP02155212_RS10370 or WP_001299798.1). MetaNetX MNXR82287.
- ATP + GTP => AMP + Guanosine 3-diphosphate 5-triphosphate + H+ in the cytosol. GTP diphosphokinase (EC 2.7.6.5), encoded by ECMP02155212_RS10920 or ECMP02155212_RS06400 or WP_000226815.1. MetaNetX MNXR69192.
- H2O + NMN => phosphate + N-Ribosylnicotinamide in the cytosol. 5-Nucleotidase (dTMP) (EC 3.1.3.35, 3.1.3.5, 3.1.3.89), encoded by ECMP02155212_RS22710 or ECMP02155212_RS04275. MetaNetX MNXR15016.

Subsystem: Vitamin B2 metabolism